Membrane Lipid Metabolism in Bacillus subtilis subsp. subtilis str. 168
Subsystem of acl1_transposed_filled_constrained (YahyaFarooqi/AntiGEM), a genome-scale metabolic model of Bacillus subtilis subsp. subtilis str. 168. It holds 17 reactions and 10 genes.
The model file names no subsystems; reactions are grouped by the subsystem or pathway that their identifiers have in BiGG, VMH, KEGG or MetaCyc, so a group may be only a fragment of its pathway.

1. Acetyl-CoA C-acyltransferase (butanoyl-CoA) (r) (ACACT2r), EC 2.3.1.9, 2.3.1.16
   Acetyl-CoA + Butanoyl-CoA → 3-Oxohexanoyl-CoA + CoA  (cytosol)
   Genes: fadA

2. 3-hydroxyacyl-CoA dehydrogenase (3-oxohexanoyl-CoA) (HACD2), EC 1.1.1.35, 1.1.1.211
   3-Oxohexanoyl-CoA + H+ + NADH → (S)-3-Hydroxyhexanoyl-CoA + NAD+  (cytosol)
   Genes: fadN

3. 3-hydroxyacyl-CoA dehydratase (3-hydroxyhexanoyl-CoA) (ECOAH2), EC 4.2.1.17, 4.2.1.74
   (S)-3-Hydroxyhexanoyl-CoA → H2O + Trans-Hex-2-enoyl-CoA  (cytosol)
   Genes: fadB or ldeF

4. Acetyl-CoA C-acyltransferase (hexanoyl-CoA) (r) (ACACT3r), EC 2.3.1.9
   Acetyl-CoA + Hexanoyl-CoA (n-C6:0CoA) → 3-Oxooctanoyl-CoA + CoA  (cytosol)
   Genes: fadA

5. 3-hydroxyacyl-CoA dehydrogenase (3-oxooctanoyl-CoA) (HACD3), EC 1.1.1.35, 1.1.1.211
   3-Oxooctanoyl-CoA + H+ + NADH → (S)-3-Hydroxyoctanoyl-CoA + NAD+  (cytosol)
   Genes: fadN

6. 3-hydroxyacyl-CoA dehydratase (3-hydroxyoctanoyl-CoA) (ECOAH3), EC 4.2.1.17, 4.2.1.74
   (S)-3-Hydroxyoctanoyl-CoA → H2O + Trans-Oct-2-enoyl-CoA  (cytosol)
   Genes: ldeF or fadB

7. Acetyl-CoA C-acyltransferase (octanoyl-CoA) (r) (ACACT4r), EC 2.3.1.9, 2.3.1.16
   Acetyl-CoA + Octanoyl-CoA (n-C8:0CoA) → 3-Oxodecanoyl-CoA + CoA  (cytosol)
   Genes: fadA

8. 3-hydroxyacyl-CoA dehydrogenase (3-oxodecanoyl-CoA) (HACD4), EC 1.1.1.35, 1.1.1.211
   3-Oxodecanoyl-CoA + H+ + NADH → (S)-3-Hydroxydecanoyl-CoA + NAD+  (cytosol)
   Genes: fadN

9. 3-hydroxyacyl-CoA dehydratase (3-hydroxydecanoyl-CoA) (ECOAH4), EC 4.2.1.17, 4.2.1.74
   (S)-3-Hydroxydecanoyl-CoA → Trans-Dec-2-enoyl-CoA + H2O  (cytosol)
   Genes: ldeF or fadB

10. Acetyl-CoA C-acyltransferase (tetradecanoyl-CoA) (r) (ACACT7r), EC 2.3.1.9, 2.3.1.16, 2.3.1.155
   Acetyl-CoA + Tetradecanoyl-CoA (n-C14:0CoA) → 3-Oxohexadecanoyl-CoA + CoA  (cytosol)
   Genes: fadA

11. 3-hydroxyacyl-CoA dehydrogenase (3-oxohexadecanoyl-CoA) (HACD7), EC 1.1.1.35, 1.1.1.211
   3-Oxohexadecanoyl-CoA + H+ + NADH → (S)-3-Hydroxyhexadecanoyl-CoA + NAD+  (cytosol)
   Genes: fadN

12. 3-hydroxyacyl-CoA dehydratase (3-hydroxyhexadecanoyl-CoA) (ECOAH7), EC 4.2.1.17, 4.2.1.74
   (S)-3-Hydroxyhexadecanoyl-CoA → H2O + Trans-Hexadec-2-enoyl-CoA  (cytosol)
   Genes: ldeF or fadB Closed in the default model.

13. Acetyl-CoA C-acetyltransferase (ACACT1r), EC 2.3.1.9
   2 Acetyl-CoA → Acetoacetyl-CoA + CoA  (cytosol)
   Genes: mmgA

14. Acetyl-CoA carboxylase (ACCOAC), EC 6.4.1.2
   Acetyl-CoA + ATP + Bicarbonate → ADP + H+ + Malonyl CoA + Phosphate  (cytosol)
   Genes: accA and accD and accB and accC and birA Closed in the default model.

15. 3-hydroxyacyl-CoA dehydrogenase (3-oxododecanoyl-CoA) (HACD5), EC 1.1.1.35, 1.1.1.211
   3-Oxododecanoyl-CoA + H+ + NADH → (S)-3-Hydroxydodecanoyl-CoA + NAD+  (cytosol)
   Genes: fadN

16. 3-hydroxyacyl-CoA dehydrogenase (3-oxotetradecanoyl-CoA) (HACD6), EC 1.1.1.35, 1.1.1.211
   3-Oxotetradecanoyl-CoA + H+ + NADH → (S)-3-Hydroxytetradecanoyl-CoA + NAD+  (cytosol)
   Genes: fadN

17. 3-hydroxyacyl-CoA dehydratase (3-hydroxytetradecanoyl-CoA) (ECOAH6), EC 4.2.1.17, 4.2.1.74
   (S)-3-Hydroxytetradecanoyl-CoA → H2O + Trans-Tetradec-2-enoyl-CoA  (cytosol)
   Genes: ldeF or fadB